One subsystem of Path2Models BMID000000141351, a genome-scale metabolic model of Aspergillus niger (strain CBS 513.88 / FGSC A1513): 2 reactions and 1 gene.
The model assigns no subsystems; reactions are grouped by the KEGG pathway of their KEGG reaction, so a group may be only a fragment of its pathway. Arrows are two-way because the pipeline did not curate directions.

1. (N-Acetylneuraminyl)-galactosylglucosylceramide N-acetylgalactosaminyltransferase, EC 2.4.1.165, 2.4.1.92
   H(+) + UDP + beta-D-GalNAc-(1->4)-[alpha-Neu5Ac-(2->3)]-beta-D-Gal-(1->4)-beta-D-Glc-(1<->1')-Cer <-> UDP-N-acetyl-alpha-D-galactosamine + alpha-N-acetylneuraminyl-(2->3)-alpha-D-galactosyl-(1->4)-beta-D-glucosyl-(1<->1)-ceramide  (intracellular)
   Genes: ANI_1_242084
   KEGG R04584, R04615

2. N-Acetyl-D-galactosaminyl-(N-acetylneuraminyl)-D-galactosyl-D- glucosylceramide N-acetylhexosaminohydrolase, EC 3.2.1.52
   H2O + beta-D-GalNAc-(1->4)-[alpha-Neu5Ac-(2->3)]-beta-D-Gal-(1->4)-beta-D-Glc-(1<->1')-Cer <-> N-acetyl-D-galactosamine + alpha-N-acetylneuraminyl-(2->3)-alpha-D-galactosyl-(1->4)-beta-D-glucosyl-(1<->1)-ceramide  (intracellular)
   Genes: ANI_1_242084
   KEGG R04586, R06004

Subsystem: Glycosphingolipid biosynthesis - ganglio series